One subsystem of Empty model structure (qLSLab/integrate), a genome-scale metabolic model of an organism or community that the file does not name: 13 reactions and 9 genes.
The model file names no subsystems; reactions are grouped by the subsystem or pathway that their identifiers have in BiGG, VMH, KEGG or MetaCyc, so a group may be only a fragment of its pathway.

- 3hydroxybutanoylCoAm + NADm ⇌ acetoAcCoAm + Hm + NADHm in the mitochondrium. 3-Hydroxybutanoyl-CoA:NAD+ oxidoreductase, mitochondria (EC 1.1.1.35), no gene assigned.
- acetoAcCoAm + CoAm → 2 acetylCoAm in the mitochondrium. mACAT_backward (EC 2.3.1.9), encoded by G_ENSG00000075239 or (G_ENSG00000084754 and G_ENSG00000138029).
- FADm + glutarylCoAm + Hm → crotonylCoAm + CO2m + FADH2m in the mitochondrium. Glutaryl-CoA dehydrogenase (mitochondria) (EC 1.3.8.6, 1.3.99.7), encoded by G_ENSG00000105607.
- O2c + tryptophanc → NformylLkynureninec in the cytosol. L Tryptophanoxygen 2 3 oxidoreductase  decyclizing (EC 1.13.11.11, 1.13.11.52), no gene assigned.
- NformylLkynureninec + H2Oc → Lkynureninec + formatec + Hc in the cytosol. N Formyl L kynurenine amidohydrolase (EC 3.5.1.9), no gene assigned.
- Lkynureninec + H2Oc → alaninec + anthc + Hc in the cytosol. Kynureninase (EC 3.7.1.3), encoded by G_ENSG00000115919.
- Lkynureninec + Hc + NADPHc + O2c → H2Oc + 3hydroxyLkynureninec + NADPc in the cytosol. Kynurenine 3 monooxygenase (EC 1.14.13.9), encoded by G_ENSG00000117009.
- H2Oc + 3hydroxyLkynureninec → 3hydroxyanthranilatec + alaninec in the cytosol. 3 Hydroxy L kynurenine hydrolase (EC 3.7.1.3), encoded by G_ENSG00000115919.
- 3hydroxyanthranilatec + O2c → cmusac + Hc in the cytosol. 3 hydroxyanthranilate 3 4 dioxygenase (EC 1.13.11.6), encoded by G_ENSG00000162882.
- cmusac + Hc → 2aminomuconate6semialdehydec + CO2c in the cytosol. Picolinic acid decarboxylase (EC 4.1.1.45), encoded by G_ENSG00000153086.
- 2aminomuconate6semialdehydec + H2Oc + NADc ⇌ 2aminomuconatec + 2 Hc + NADHc in the cytosol. AM6SADH (EC 1.2.1.32), no gene assigned.
- 2aminomuconatec + H2Oc + Hc + NADPHc → 2oxoadipatec + NADPc + NH3c in the cytosol. 2-aminomuconate reductase (EC 1.5.1.-), no gene assigned.
- 2oxoadipatec [cytosol] + AKGm [mitochondrium] ⇌ 2oxoadipatem [mitochondrium] + AKGc [cytosol]. Transport2Oxoadp, encoded by G_ENSG00000183032.

Subsystem: Tryptophan metabolism